Glycerophospholipid metabolism in Companilactobacillus tucceti
Subsystem of Lactobacillus tucceti DSM 20183 (Tjmoutinho/Lactobacillus), a genome-scale metabolic model of Companilactobacillus tucceti. It holds 7 reactions and 7 genes.
The model file names no subsystems; reactions are grouped by the subsystem or pathway that their identifiers have in BiGG, VMH, KEGG or MetaCyc, so a group may be only a fragment of its pathway.

1. sn-Glycero-3-phosphocholine glycerophosphohydrolase, EC 3.1.4.2, 3.1.4.46
   H2O + Glycerophosphocholine -> H+ + Glycerol-3-phosphate + Choline  (cytosol)
   Genes: 1423811_._3_._peg_._1438 or 1423811_._3_._peg_._600 or 1423811_._3_._peg_._765

2. sn-Glycerol-3-phosphate:(acceptor) 2-oxidoreductase, EC 1.1.5.3, 1.1.99.5
   FAD + H+ + Glycerol-3-phosphate <-> Glycerone-phosphate + FADH2  (cytosol)
   Genes: 1423811_._3_._peg_._1701

3. CTP:sn-glycerol-3-phosphate cytidylyltransferase, EC 2.7.7.39
   CTP + Glycerol-3-phosphate -> PPi + CDPglycerol  (cytosol)

4. ATP:choline phosphotransferase, EC 2.7.1.32
   ATP + Choline <-> ADP + H+ + Phosphocholine  (cytosol)
   Genes: 1423811_._3_._peg_._2039

5. CTP:ethanolamine-phosphate cytidylyltransferase, EC 2.7.7.14
   CTP + Phosphoethanolamine <-> PPi + CDPethanolamine  (cytosol)
   Genes: 1423811_._3_._peg_._36

6. sn-Glycero-3-phosphoethanolamine glycerophosphohydrolase, EC 3.1.4.2, 3.1.4.46
   H2O + Glycerophosphoethanolamine -> H+ + Glycerol-3-phosphate + Aminoethanol  (cytosol)
   Genes: 1423811_._3_._peg_._1438 or 1423811_._3_._peg_._600 or 1423811_._3_._peg_._765

7. ethanolamine ammonia-lyase (acetaldehyde-forming), EC 4.3.1.7
   Aminoethanol -> NH3 + Acetaldehyde  (cytosol)
   Genes: 1423811_._3_._peg_._1611